A KEGG organism pathway
Organism: Halobacterium salinarum R1 (Prokaryotes > Archaea > Methanobacteriota > Halobacterium)
Derived from the reference map by orthology, which does not show that the pathway is active here.

[Genes]
  acs3 (OE_2912F): acyl-CoA synthetase [K01897; EC 6.2.1.3]
  acs5 (OE_3891R): acyl-CoA synthetase [K01897; EC 6.2.1.3]
  mvk (OE_2645F): mevalonate kinase [K00869; EC 2.7.1.36]
  icd (OE_3634F): isocitrate dehydrogenase (NADP) [K00031; EC 1.1.1.42]
  sod1 (OE_2708R): superoxide dismutase (Mn) [K04564; EC 1.15.1.1]
  sod2 (OE_2906R): superoxide dismutase (Mn) [K04564; EC 1.15.1.1]

This pathway is Peroxisome - Halobacterium salinarum R1.
KEGG pathway hsl04146
Class: Cellular Processes > Transport and catabolism
